Transport in Bacillus subtilis subsp. subtilis str. 168 (part 2 of 2)
Subsystem of Bacillus_subtilis_subsp._subtilis_str._168_SEED_model (yw595/SEED), a genome-scale metabolic model of Bacillus subtilis subsp. subtilis str. 168. It holds 272 reactions and 255 genes.
The model file names no subsystems; reactions are grouped by the subsystem or pathway that their identifiers have in BiGG, VMH, KEGG or MetaCyc, so a group may be only a fragment of its pathway.

- H2O [cytosol] + ATP [cytosol] + ala-L-glu-L [extracellular] → ADP [cytosol] + Phosphate [cytosol] + H+ [cytosol] + ala-L-glu-L [cytosol]. Dipeptide transport via ABC system (ala-glu) (EC 3.A.1.5.-), encoded by peg.1295 and peg.1296 and peg.1297 and peg.1298.
- H2O [cytosol] + ATP [cytosol] + Gly-Gln [extracellular] → ADP [cytosol] + Phosphate [cytosol] + H+ [cytosol] + Gly-Gln [cytosol]. Dipeptide transport via ABC system (gly-gln) (EC 3.6.3.23, 3.A.1.5.-), encoded by peg.1295 and peg.1296 and peg.1297 and peg.1298.
- H2O [cytosol] + ATP [cytosol] + L-Methionine [extracellular] → ADP [cytosol] + Phosphate [cytosol] + L-Methionine [cytosol] + H+ [cytosol]. L-Methionine ABC transport (EC 3.6.3.22), encoded by (peg.3278 and peg.3279 and peg.3280) or (peg.907 and peg.908 and peg.911) or (peg.3044 and peg.3045 and peg.3048).
- Acetate [extracellular] + H+ [extracellular] ⇌ Acetate [cytosol] + H+ [cytosol]. acetate transport in/out via proton symport (EC 2.A.1.13.-), encoded by (BIOLOGIN) or (OPEN) or (PROBLEM).
- H2O [cytosol] → H2O [extracellular]. H2Ot5, spontaneous (no gene).
- H+ [extracellular] + L-Isoleucine [extracellular] ⇌ H+ [cytosol] + L-Isoleucine [cytosol]. Branched chain amino acid:H+ symporter (Isoleucine), encoded by (peg.2671 and peg.2672 and peg.2673) or (peg.2963).
- L-Sorbose [extracellular] ⇌ L-Sorbose [cytosol]. L-sorbose reversible transport, encoded by (BIOLOGIN) or (OPEN) or (PROBLEM).
- H2O [cytosol] + ATP [cytosol] + gly-asn-L [extracellular] → ADP [cytosol] + Phosphate [cytosol] + H+ [cytosol] + gly-asn-L [cytosol]. Dipeptide transport via ABC system (gly-asn) (EC 3.A.1.5.-), encoded by peg.1295 and peg.1296 and peg.1297 and peg.1298.
- H+ [extracellular] + L-Threonine [extracellular] ⇌ H+ [cytosol] + L-Threonine [cytosol]. THRt2, encoded by (BIOLOGIN) or (OPEN) or (PROBLEM).
- H+ [extracellular] + Methyl beta-D-galactoside [extracellular] ⇌ H+ [cytosol] + Methyl beta-D-galactoside [cytosol]. Methyl beta-D-galactoside transport in via proton symport, encoded by (BIOLOGIN) or (OPEN) or (PROBLEM).
- H2O [cytosol] + ATP [cytosol] + Cd2+ [cytosol] → ADP [cytosol] + Phosphate [cytosol] + H+ [cytosol] + Cd2+ [extracellular]. cadmium transport out via ABC system (EC 3.6.3.3, 3.6.3.46, 3.A.3.-.-), encoded by (peg.1387) or (peg.3355).
- H+ [extracellular] + K+ [extracellular] + Cd2+ [cytosol] ⇌ H+ [cytosol] + K+ [cytosol] + Cd2+ [extracellular]. cadminum transport out via antiport, encoded by peg.2667.
- H2O [cytosol] + ATP [cytosol] + Amylotriose [extracellular] → ADP [cytosol] + Phosphate [cytosol] + H+ [cytosol] + Amylotriose [cytosol]. Maltotriose transport via ABC system (EC 3.6.3.18), encoded by (BIOLOGIN) or (OPEN) or (PROBLEM).
- Glycogen [extracellular] ⇌ Glycogen [cytosol]. Glycogen transport in, encoded by (BIOLOGIN) or (OPEN) or (PROBLEM).
- H+ [extracellular] + Cytosine [extracellular] ⇌ H+ [cytosol] + Cytosine [cytosol]. cytosine transport in via proton symport, encoded by (peg.3876) or (peg.3654).
- H+ [extracellular] + 5-Oxoproline [extracellular] ⇌ H+ [cytosol] + 5-Oxoproline [cytosol]. L-Pyroglutamic Acid transport in via proton symport, encoded by (BIOLOGIN) or (OPEN) or (PROBLEM).
- H+ [extracellular] + 2-keto-3-deoxygluconate [extracellular] ⇌ H+ [cytosol] + 2-keto-3-deoxygluconate [cytosol]. 2-dehydro-3-deoxy-D-gluconate transport via proton symport, reversible, encoded by peg.2214.
- H+ [extracellular] + D-O-Phosphoserine [extracellular] ⇌ H+ [cytosol] + D-O-Phosphoserine [cytosol]. D-O-Phosphoserine transport in/out via proton symport, encoded by (BIOLOGIN) or (OPEN) or (PROBLEM).
- H+ [extracellular] + D-Psicose [extracellular] ⇌ H+ [cytosol] + D-Psicose [cytosol]. D-Psicose transport in via proton symport, encoded by (BIOLOGIN) or (OPEN) or (PROBLEM).
- fe3 [extracellular] → fe3 [cytosol]. FE3t4, encoded by peg.3831 and peg.3832.
- H+ [extracellular] + AMP 2'-phosphate [extracellular] ⇌ H+ [cytosol] + AMP 2'-phosphate [cytosol]. Adenosine- 2'-Monophosphate transport in via proton symport, encoded by (BIOLOGIN) or (OPEN) or (PROBLEM).
- H2O [cytosol] + ATP [cytosol] + Butyro-betaine [extracellular] → ADP [cytosol] + Phosphate [cytosol] + H+ [cytosol] + Butyro-betaine [cytosol]. Butyro-betaine ABC transport, encoded by peg.299 and peg.300 and peg.301.
- H2O [cytosol] + ATP [cytosol] + ARSENOBETAINE [extracellular] → ADP [cytosol] + Phosphate [cytosol] + H+ [cytosol] + ARSENOBETAINE [cytosol]. arsenobetaine transport in via ABC system, encoded by peg.299 and peg.300 and peg.301.
- 2 Phosphate [cytosol] + Glucose-1-phosphate [extracellular] ⇌ 2 Phosphate [extracellular] + Glucose-1-phosphate [cytosol]. Glucose-1-phosphate transport via phosphate antiport, encoded by (BIOLOGIN) or (OPEN) or (PROBLEM).
- H+ [cytosol] + Adenine [cytosol] → H+ [extracellular] + Adenine [extracellular]. adenine transport in via proton symport, encoded by (MANUAL) or (OPEN) or (PROBLEM).
- H2O [cytosol] + ATP [cytosol] + fe3 [extracellular] → ADP [cytosol] + Phosphate [cytosol] + H+ [cytosol] + fe3 [cytosol]. Fe3+-ABC transport (EC 3.6.3.30, 7.2.2.e), encoded by (peg.381 and peg.382 and peg.383 and peg.384) or (peg.161 and peg.162 and peg.163).
- H+ [extracellular] + XAN [extracellular] ⇌ H+ [cytosol] + XAN [cytosol]. Xanthine ion-coupled transport (EC 2.A.40.-.-), encoded by (peg.2211) or (peg.3249 and peg.3250) or (peg.637) or (peg.3002) or (peg.3799).
- H+ [extracellular] + UMP [extracellular] ⇌ H+ [cytosol] + UMP [cytosol]. UMP transport in via proton symport, encoded by (BIOLOGIN) or (OPEN) or (PROBLEM).
- H2O [cytosol] + ATP [cytosol] + Ni2+ [extracellular] → ADP [cytosol] + Phosphate [cytosol] + H+ [cytosol] + Ni2+ [cytosol]. Nickel-ABC transport (EC 3.6.3.24, 7.2.2.i), encoded by peg.1567.
- H2O [cytosol] + ATP [cytosol] + gly-asp-L [extracellular] → ADP [cytosol] + Phosphate [cytosol] + H+ [cytosol] + gly-asp-L [cytosol]. Dipeptide transport via ABC system (gly-asp) (EC 3.6.3.23), encoded by peg.1295 and peg.1296 and peg.1297 and peg.1298.
- H2O [cytosol] + ATP [cytosol] + L-Cysteate [extracellular] → ADP [cytosol] + Phosphate [cytosol] + H+ [cytosol] + L-Cysteate [cytosol]. cysteate transport via ABC system, encoded by peg.882 and peg.883 and peg.884.
- H2O [cytosol] + ATP [cytosol] + Hg2+ [cytosol] → ADP [cytosol] + Phosphate [cytosol] + H+ [cytosol] + Hg2+ [extracellular]. Mercury (Hg+2) ABC transporter, encoded by (peg.3355) or (peg.1387).
- H2O [cytosol] + ATP [cytosol] + Ferrichrome [extracellular] → ADP [cytosol] + Phosphate [cytosol] + H+ [cytosol] + Ferrichrome [cytosol]. Ferrichrome ABC transport, encoded by peg.3336 and peg.3337 and peg.3338 and peg.3339.
- H+ [extracellular] + D-Mannose1-phosphate [extracellular] ⇌ H+ [cytosol] + D-Mannose1-phosphate [cytosol]. MAN1P transport in/out via proton symport, encoded by (BIOLOGIN) or (OPEN) or (PROBLEM).
- H2O [cytosol] + ATP [cytosol] + butanesulfonate [extracellular] → ADP [cytosol] + Phosphate [cytosol] + H+ [cytosol] + butanesulfonate [cytosol]. butanesulfonate transport via ABC system, encoded by peg.882 and peg.883 and peg.884.
- H+ [extracellular] + Uridine 2'-phosphate [extracellular] ⇌ H+ [cytosol] + Uridine 2'-phosphate [cytosol]. Uridine 2'-phosphate transport in via proton symport, encoded by (BIOLOGIN) or (OPEN) or (PROBLEM).
- H2O [cytosol] + ATP [cytosol] + Stachydrine [extracellular] → ADP [cytosol] + Phosphate [cytosol] + H+ [cytosol] + Stachydrine [cytosol]. proline betaine transport in via ABC system, encoded by peg.299 and peg.300 and peg.301.
- H2O [cytosol] + ATP [cytosol] + Ferroxamine [extracellular] → ADP [cytosol] + Phosphate [cytosol] + H+ [cytosol] + Ferroxamine [cytosol]. Ferroxamine transport via ABC system, encoded by peg.3336 and peg.3337 and peg.3338 and peg.3339.
- Sulfate [extracellular] + H+ [extracellular] ⇌ Sulfate [cytosol] + H+ [cytosol]. sulfate transport in via proton symport (EC 2.A.53.-.-), encoded by (peg.1560) or (peg.158) or (peg.3472).
- O2 [extracellular] ⇌ O2 [cytosol]. O2 transport via diffusion, spontaneous (no gene).
- H+ [extracellular] + D-Mucic acid [extracellular] ⇌ H+ [cytosol] + D-Mucic acid [cytosol]. galactarate transport in via proton symport (EC 2.A.3.1.-), encoded by peg.249.
- H+ [extracellular] + phosphoserine [extracellular] ⇌ H+ [cytosol] + phosphoserine [cytosol]. O-Phospho-L-serine transport in via proton symport, encoded by (BIOLOGIN) or (OPEN) or (PROBLEM).
- H2O [cytosol] + ATP [cytosol] + hexanesulfonate [extracellular] → ADP [cytosol] + Phosphate [cytosol] + H+ [cytosol] + hexanesulfonate [cytosol]. hexanesulfonate transport via ABC system, encoded by peg.882 and peg.883 and peg.884.
- H+ [extracellular] + D-Galacturonate [extracellular] ⇌ H+ [cytosol] + D-Galacturonate [cytosol]. galacturonate transport in via proton symport (EC 2.A.1.14.-), encoded by peg.1237.
- H+ [extracellular] + L-Lactate [extracellular] ⇌ H+ [cytosol] + L-Lactate [cytosol]. L-lactate reversible transport via proton symport, encoded by (peg.307) or (peg.3425).
- CO2 [extracellular] ⇌ CO2 [cytosol]. CO2 transport via diffusion, spontaneous (no gene).
- H2O [cytosol] + ATP [cytosol] + L-alanylglycine [extracellular] → ADP [cytosol] + Phosphate [cytosol] + H+ [cytosol] + L-alanylglycine [cytosol]. Dipeptide transport via ABC system (ala-gly) (EC 3.6.3.23, 3.A.1.5.-), encoded by peg.1295 and peg.1296 and peg.1297 and peg.1298.
- H2O [cytosol] + ATP [cytosol] + MOPS [extracellular] → ADP [cytosol] + Phosphate [cytosol] + H+ [cytosol] + MOPS [cytosol]. MOPS transport via ABC system, encoded by peg.882 and peg.883 and peg.884.
- H+ [extracellular] + Phosphocholine [extracellular] ⇌ H+ [cytosol] + Phosphocholine [cytosol]. Phosphoryl Choline transport in via proton symport, encoded by (BIOLOGIN) or (OPEN) or (PROBLEM).
- H+ [extracellular] + Glycerol-3-phosphate [extracellular] ⇌ H+ [cytosol] + Glycerol-3-phosphate [cytosol]. glycerol-3-phosphate transport in via proton symport, encoded by peg.215.
- H+ [extracellular] + L-Inositol [extracellular] ⇌ H+ [cytosol] + L-Inositol [cytosol]. inositol transport in via proton symport, encoded by (peg.3976) or (peg.623) or (peg.3986).
- H2O [cytosol] + ATP [cytosol] + Galactose [extracellular] → ADP [cytosol] + Phosphate [cytosol] + H+ [cytosol] + Galactose [cytosol]. D-Galactose ABC transport, encoded by (peg.3157 and peg.3158 and peg.3159 and peg.3160) or (peg.3030 and peg.3031 and peg.3032) or (peg.3261 and peg.3264 and peg.3265 and peg.3266).
- H+ [extracellular] + 2-Phosphoglycolate [extracellular] ⇌ H+ [cytosol] + 2-Phosphoglycolate [cytosol]. 2-Phosphoglycolate transport in/out via proton symport, encoded by (BIOLOGIN) or (OPEN) or (PROBLEM).
- 2 H+ [extracellular] + meso-Tartrate [extracellular] ⇌ 2 H+ [cytosol] + meso-Tartrate [cytosol]. meso-Tartrate transport in via proton symport, encoded by (BIOLOGIN) or (OPEN) or (PROBLEM).
- H+ [extracellular] + Thiamin [extracellular] → H+ [cytosol] + Thiamin [cytosol]. Thiamine transport in via proton symport, encoded by (peg.3654) or (peg.637) or (peg.3002).
- L-Tryptophan [extracellular] + H+ [extracellular] ⇌ L-Tryptophan [cytosol] + H+ [cytosol]. L-tryptophan transport in via proton symport (EC 2.A.3.1.-), encoded by peg.1001.
- H2O [cytosol] + ATP [cytosol] + Carnitine [extracellular] → ADP [cytosol] + Phosphate [cytosol] + H+ [cytosol] + Carnitine [cytosol]. Carnitine-ABC transport, encoded by peg.3386 and peg.3387 and peg.3388 and peg.3389.
- H+ [extracellular] + Nitrate [extracellular] ⇌ H+ [cytosol] + Nitrate [cytosol]. nitrate transport in via proton symport, encoded by (peg.334) or (peg.3739).
- H+ [extracellular] + GMP [extracellular] ⇌ H+ [cytosol] + GMP [cytosol]. GMP transport via proton symport, encoded by (BIOLOGIN) or (OPEN) or (PROBLEM).
- H2O [cytosol] + ATP [cytosol] + Gly-Met [extracellular] → ADP [cytosol] + Phosphate [cytosol] + H+ [cytosol] + Gly-Met [cytosol]. Dipeptide transport via ABC system (gly-met) (EC 3.6.3.23, 3.A.1.5.-), encoded by peg.1295 and peg.1296 and peg.1297 and peg.1298.
- Phenethylamine [extracellular] ⇌ Phenethylamine [cytosol]. Phenethylamine transport in via proton symport, encoded by (BIOLOGIN) or (OPEN) or (PROBLEM).
- CMP [extracellular] + H+ [extracellular] → CMP [cytosol] + H+ [cytosol]. CMP transport in/out via proton symport, encoded by (BIOLOGIN) or (OPEN) or (PROBLEM).
- H+ [extracellular] + Uracil [extracellular] ⇌ H+ [cytosol] + Uracil [cytosol]. Uracil ion-coupled transport (EC 2.A.40.-.-), encoded by (peg.1550) or (peg.3654) or (peg.637) or (peg.3002).
- H+ [extracellular] + 3-aminobutanoic acid [extracellular] ⇌ H+ [cytosol] + 3-aminobutanoic acid [cytosol]. 3-aminobutyrate transport in via proton symport, encoded by peg.631.
- H+ [extracellular] + 2',3'-Cyclic AMP [extracellular] ⇌ H+ [cytosol] + 2',3'-Cyclic AMP [cytosol]. 2',3'-Cyclic AMP transport in via proton symport, encoded by (BIOLOGIN) or (OPEN) or (PROBLEM).
- H+ [extracellular] + Deoxyadenosine [extracellular] ⇌ H+ [cytosol] + Deoxyadenosine [cytosol]. DADNt2, encoded by (peg.3876) or (peg.3654).
- H2O [cytosol] + ATP [cytosol] + Ala-His [extracellular] → ADP [cytosol] + Phosphate [cytosol] + H+ [cytosol] + Ala-His [cytosol]. Dipeptide transport via ABC system (ala-his) (EC 3.6.3.23, 3.A.1.5.-), encoded by peg.1295 and peg.1296 and peg.1297 and peg.1298.
- H2O [cytosol] + ATP [cytosol] + L-Cysteine [extracellular] → ADP [cytosol] + Phosphate [cytosol] + H+ [cytosol] + L-Cysteine [cytosol]. Cysteine uptake (EC 3.6.3.21), encoded by peg.3953 and peg.3954 and peg.3955.
- H+ [extracellular] + Acetoacetate [extracellular] ⇌ H+ [cytosol] + Acetoacetate [cytosol]. acetoacetate transport via proton symport, encoded by (BIOLOGIN) or (OPEN) or (PROBLEM).
- H2O [cytosol] + ATP [cytosol] + Xylose [extracellular] → ADP [cytosol] + Phosphate [cytosol] + H+ [cytosol] + Xylose [cytosol]. D-Xylose-ABC transport, encoded by (peg.3157 and peg.3158 and peg.3159 and peg.3160) or (peg.3030 and peg.3031 and peg.3032) or (peg.3261 and peg.3264 and peg.3265 and peg.3266).
- H+ [extracellular] + D-Mannose [extracellular] ⇌ H+ [cytosol] + D-Mannose [cytosol]. D-mannose transport in via proton symport, encoded by peg.1052.
- H+ [extracellular] + Xanthosine [extracellular] ⇌ H+ [cytosol] + Xanthosine [cytosol]. Xanthosine transport via proton symport, encoded by (peg.3876) or (peg.3654).
- H2O [cytosol] + ATP [cytosol] + PPi [extracellular] → ADP [cytosol] + Phosphate [cytosol] + PPi [cytosol] + H+ [cytosol]. diphosphate transport in via ABC system, encoded by (MANUAL) or (OPEN) or (PROBLEM).
- H+ [extracellular] + 3'-UMP [extracellular] ⇌ H+ [cytosol] + 3'-UMP [cytosol]. 3'-UMP transport in via proton symport, encoded by (BIOLOGIN) or (OPEN) or (PROBLEM).
- H+ [extracellular] + Neu5Ac [extracellular] ⇌ H+ [cytosol] + Neu5Ac [cytosol]. N-acetylneuraminate proton symport, encoded by (BIOLOGIN) or (OPEN) or (PROBLEM).
- H2O [cytosol] + ATP [cytosol] + Pb [cytosol] → ADP [cytosol] + Phosphate [cytosol] + H+ [cytosol] + Pb [extracellular]. Lead (Pb+2) ABC transporter, encoded by (peg.3355) or (peg.1387).
- H+ [extracellular] + Adenosine [extracellular] ⇌ H+ [cytosol] + Adenosine [cytosol]. ADNt2r, encoded by (peg.3876) or (peg.3654).
- H+ [extracellular] + K+ [extracellular] → H+ [cytosol] + K+ [cytosol]. potassium irreversible transport via proton symporter (EC 2.A.37.-.-), encoded by (peg.1352 and peg.1453) or (peg.2666) or (peg.3112 and peg.3113).
- Co2+ [extracellular] → Co2+ [cytosol]. cobalt transport in/out via permease (no H+), encoded by (peg.800) or (peg.2478).
- L-Arginine [extracellular] + H+ [extracellular] → L-Arginine [cytosol] + H+ [cytosol]. ARGt2, encoded by (peg.3340) or (peg.3782) or (peg.4039).
- H+ [extracellular] + 3-Phosphoglycerate [extracellular] ⇌ H+ [cytosol] + 3-Phosphoglycerate [cytosol]. 3-Phospho-D-glycerate transport in/out via proton symport, encoded by (BIOLOGIN) or (OPEN) or (PROBLEM).
- H+ [extracellular] + Chorismate [extracellular] ⇌ H+ [cytosol] + Chorismate [cytosol]. chorismate transport in/out via proton symport, encoded by (MANUAL) or (OPEN) or (PROBLEM).
- H2O [cytosol] + ATP [cytosol] + Heme [extracellular] → ADP [cytosol] + Phosphate [cytosol] + Heme [cytosol] + H+ [cytosol]. Heme-ABC transport, encoded by peg.749 and peg.750 and peg.751 and peg.752.
- H+ [extracellular] + Aminoethanol [extracellular] → H+ [cytosol] + Aminoethanol [cytosol]. ethanolamine transport in/out via proton symport (EC 2.A.3.5.-), encoded by peg.3950.
- H+ [extracellular] + 5-Methylthio-D-ribose [extracellular] ⇌ H+ [cytosol] + 5-Methylthio-D-ribose [cytosol]. 5-Methylthio-D-ribose transport in/out via proton symport, encoded by (MANUAL) or (OPEN) or (PROBLEM).
- H2O [cytosol] + ATP [cytosol] + ala-L-asp-L [extracellular] → ADP [cytosol] + Phosphate [cytosol] + H+ [cytosol] + ala-L-asp-L [cytosol]. Dipeptide transport via ABC system (ala-asp) (EC 3.6.3.23, 3.A.1.5.-), encoded by peg.1295 and peg.1296 and peg.1297 and peg.1298.
- H2O [cytosol] + ATP [cytosol] + LACT [extracellular] → ADP [cytosol] + Phosphate [cytosol] + H+ [cytosol] + LACT [cytosol]. Lactose transport out via ABC system (EC 3.6.3.18), encoded by (peg.697 and peg.698 and peg.699) or (peg.711).
- 0.5 O2 [cytosol] + 2 H+ [cytosol] + mql7 [cytosol] → H2O [cytosol] + 2 H+ [extracellular] + Menaquinone 7 [cytosol]. menaquinol oxidase (7:1 protons), encoded by (peg.3074 and peg.3075) or (peg.3880 and peg.3881).
- H+ [extracellular] + Dextrin [extracellular] ⇌ H+ [cytosol] + Dextrin [cytosol]. Dextrin transport in via proton symport, encoded by (BIOLOGIN) or (OPEN) or (PROBLEM).
- H+ [extracellular] + Guanine [extracellular] ⇌ H+ [cytosol] + Guanine [cytosol]. Guanine ion-coupled transport, encoded by (peg.3876) or (peg.3654).
- Ornithine [extracellular] + H+ [extracellular] → Ornithine [cytosol] + H+ [cytosol]. ornithine transport in via proton symport, encoded by peg.3340.
- H+ [cytosol] + chromate [extracellular] → H+ [extracellular] + chromate [cytosol]. chromate transport out via proton antiport (EC 2.A.51.-.-), encoded by (peg.3619) or (peg.3620).
- H+ [extracellular] + Amygdalin [extracellular] ⇌ H+ [cytosol] + Amygdalin [cytosol]. Amygdalin transport in via proton symport, encoded by (BIOLOGIN) or (OPEN) or (PROBLEM).
- H+ [extracellular] + D-Alanine [extracellular] ⇌ H+ [cytosol] + D-Alanine [cytosol]. D-alanine transport in via proton symport (EC 2.A.3.1.-), encoded by (peg.562) or (peg.775) or (peg.2712).
- H2O [cytosol] + ATP [cytosol] + Maltose [extracellular] → ADP [cytosol] + Phosphate [cytosol] + H+ [cytosol] + Maltose [cytosol]. Maltose-ABC transport (EC 3.6.3.18, 3.6.3.19, 3.A.1.1.-), encoded by (peg.697 and peg.698 and peg.699) or (peg.711).
- D-Arabinose [extracellular] ⇌ D-Arabinose [cytosol]. D-arabinose reversible transport, encoded by (BIOLOGIN) or (OPEN) or (PROBLEM).
- H2O [cytosol] + ATP [cytosol] + Thiamin [extracellular] → ADP [cytosol] + Phosphate [cytosol] + H+ [cytosol] + Thiamin [cytosol]. Thiamin-ABC transport (EC 7.6.2.p), encoded by peg.1323 and peg.1324 and peg.1325 and peg.1326.
- H2O [cytosol] + ATP [cytosol] + Choline [extracellular] → ADP [cytosol] + Phosphate [cytosol] + H+ [cytosol] + Choline [cytosol]. Choline-ABC transport, encoded by (peg.3376 and peg.3377 and peg.3378 and peg.3379) or (peg.3386 and peg.3387 and peg.3388 and peg.3389).
- Urea [extracellular] ⇌ Urea [cytosol]. Urea transport via facilitate diffusion, encoded by (BIOLOGIN) or (OPEN) or (PROBLEM).
- H2O [cytosol] + ATP [cytosol] + Vitamin B12r [extracellular] → ADP [cytosol] + Phosphate [cytosol] + H+ [cytosol] + Vitamin B12r [cytosol]. Cobalamin uptake in via ABC transport (EC 3.6.3.33), encoded by peg.3322 and peg.3323 and peg.3324.
- H+ [extracellular] + Melitose [extracellular] ⇌ H+ [cytosol] + Melitose [cytosol]. Raffinose transport in via proton symport, encoded by (BIOLOGIN) or (OPEN) or (PROBLEM).
- H2O [cytosol] + ATP [cytosol] + ala-L-Thr-L [extracellular] → ADP [cytosol] + Phosphate [cytosol] + H+ [cytosol] + ala-L-Thr-L [cytosol]. Dipeptide transport via ABC system (ala-thr) (EC 3.A.1.5.-), encoded by peg.1295 and peg.1296 and peg.1297 and peg.1298.
- H+ [extracellular] + 2',3'-Cyclic CMP [extracellular] ⇌ H+ [cytosol] + 2',3'-Cyclic CMP [cytosol]. 2',3'-Cyclic CMP transport in via proton symport, encoded by (BIOLOGIN) or (OPEN) or (PROBLEM).
- H2O [cytosol] + ATP [cytosol] + D-Methionine [extracellular] → ADP [cytosol] + Phosphate [cytosol] + H+ [cytosol] + D-Methionine [cytosol]. D-Methionine-ABC transport (EC 7.4.2.j), encoded by (peg.3278 and peg.3279 and peg.3280) or (peg.907 and peg.908 and peg.911) or (peg.3044 and peg.3045 and peg.3048).
- H2O [cytosol] + ATP [cytosol] + Cu2+ [cytosol] → ADP [cytosol] + Phosphate [cytosol] + Cu2+ [extracellular] + H+ [cytosol]. Copper export via ATPase (EC 3.6.3.-, 3.6.3.4, 3.A.3.-.-), encoded by (peg.396) or (peg.3356).
- H2O [cytosol] + ATP [cytosol] + gly-pro-L [extracellular] → ADP [cytosol] + Phosphate [cytosol] + H+ [cytosol] + gly-pro-L [cytosol]. Dipeptide transport via ABC system (gly-pro-L) (EC 3.A.1.5.-), encoded by peg.1295 and peg.1296 and peg.1297 and peg.1298.
- H+ [extracellular] + Allantoin [extracellular] ⇌ H+ [cytosol] + Allantoin [cytosol]. allantoin transport in via proton symport, encoded by peg.3654.
- H+ [extracellular] + L-Asparagine [extracellular] ⇌ H+ [cytosol] + L-Asparagine [cytosol]. L-asparagine transport in via proton symport, encoded by (MANUAL) or (OPEN) or (PROBLEM).
- H+ [extracellular] + GABA [extracellular] ⇌ H+ [cytosol] + GABA [cytosol]. 4-aminobutyrate transport in via proton symport, encoded by peg.631.
- H2O [cytosol] + ATP [cytosol] + Glycine [extracellular] → ADP [cytosol] + Phosphate [cytosol] + Glycine [cytosol] + H+ [cytosol]. glycine transport via ABC system (EC 3.6.3.21), encoded by peg.299 and peg.300 and peg.301.
- H2O [cytosol] + ATP [cytosol] + Thioglycolate [extracellular] → ADP [cytosol] + Phosphate [cytosol] + H+ [cytosol] + Thioglycolate [cytosol]. thioglycolate transport via ABC system, encoded by (MANUAL) or (OPEN) or (PROBLEM).
- H+ [extracellular] + PAN [extracellular] ⇌ H+ [cytosol] + PAN [cytosol]. PNTOt2, encoded by peg.3829.
- PPi [extracellular] + 2 H+ [extracellular] ⇌ PPi [cytosol] + 2 H+ [cytosol]. Pyrophosphate transport in via proton symport, encoded by (BIOLOGIN) or (OPEN) or (PROBLEM).
- Phosphate [cytosol] + H+ [cytosol] → Phosphate [extracellular] + H+ [extracellular]. PIt6 (EC 2.A.20.-.-), encoded by peg.1286.
- H2O [cytosol] + ATP [cytosol] + Taurine [extracellular] → ADP [cytosol] + Phosphate [cytosol] + H+ [cytosol] + Taurine [cytosol]. Taurine-ABC transport (EC 3.6.3.36, 3.A.1.17.-), encoded by peg.882 and peg.883 and peg.884.
- H2O [cytosol] + ATP [cytosol] + D-Allose [extracellular] → ADP [cytosol] + Phosphate [cytosol] + H+ [cytosol] + D-Allose [cytosol]. D-Allose ABC transport (EC 3.6.3.17, 7.5.2.i), encoded by (BIOLOGIN) or (OPEN) or (PROBLEM).
- H2O [cytosol] + ATP [cytosol] + Djenkolate [extracellular] → ADP [cytosol] + Phosphate [cytosol] + H+ [cytosol] + Djenkolate [cytosol]. Djenkolate transporter via ABC system, encoded by (BIOLOGIN) or (OPEN) or (PROBLEM).
- H2O [cytosol] + ATP [cytosol] + Ala-Gln [extracellular] → ADP [cytosol] + Phosphate [cytosol] + H+ [cytosol] + Ala-Gln [cytosol]. Dipeptide transport via ABC system (ala-gln) (EC 3.6.3.23, 3.A.1.5.-), encoded by peg.1295 and peg.1296 and peg.1297 and peg.1298.
- H+ [extracellular] + GLCN [extracellular] ⇌ H+ [cytosol] + GLCN [cytosol]. D-gluconate transport via proton symport, encoded by (peg.1956) or (peg.4013).
- AMP [extracellular] + H+ [extracellular] ⇌ AMP [cytosol] + H+ [cytosol]. AMP transport in/out via proton symport, encoded by (BIOLOGIN) or (OPEN) or (PROBLEM).
- H+ [extracellular] + Riboflavin [extracellular] ⇌ H+ [cytosol] + Riboflavin [cytosol]. riboflavin transport in/out via proton symport, encoded by peg.2309.
- H+ [extracellular] + L-Valine [extracellular] ⇌ H+ [cytosol] + L-Valine [cytosol]. L-valine transport in via proton symport, encoded by (peg.2671 and peg.2672 and peg.2673) or (peg.2963).
- H+ [extracellular] + L-Tyrosine [extracellular] ⇌ H+ [cytosol] + L-Tyrosine [cytosol]. TYRt6 (EC 2.A.3.1.-), encoded by (MANUAL) or (OPEN) or (PROBLEM).
- H+ [extracellular] + L-Leucine [extracellular] ⇌ H+ [cytosol] + L-Leucine [cytosol]. Branched chain amino acid:H+ symporter (Leucine), encoded by (peg.2671 and peg.2672 and peg.2673) or (peg.2963).
- H+ [extracellular] + Deoxycytidine [extracellular] ⇌ H+ [cytosol] + Deoxycytidine [cytosol]. Deoxycytidine ion-coupled transport, encoded by (peg.3946) or (peg.3907) or (peg.3224).
- H+ [extracellular] + Urate [extracellular] ⇌ H+ [cytosol] + Urate [cytosol]. Uric acid permease, encoded by peg.3249 and peg.3250.
- H2S [extracellular] ⇌ H2S [cytosol]. h2s transport (diffusion), encoded by GROWMATCH.
- H+ [extracellular] + Saligenin [extracellular] ⇌ H+ [cytosol] + Saligenin [cytosol]. 2-(hydroxymethyl)phenol transport in/out via proton symport, encoded by GROWMATCH.
- H+ [extracellular] + alpha-Tolualdehyde [extracellular] ⇌ H+ [cytosol] + alpha-Tolualdehyde [cytosol]. Phenylacetaldehyde transport in via proton symport, encoded by GROWMATCH.
- H+ [extracellular] + Quinol [extracellular] ⇌ H+ [cytosol] + Quinol [cytosol]. hydroquinone transport in/out via proton symport, encoded by GROWMATCH.
- H+ [extracellular] + Folate [extracellular] ⇌ H+ [cytosol] + Folate [cytosol]. FOLt, encoded by GROWMATCH.
- Niacin [extracellular] ⇌ Niacin [cytosol]. NACUP, encoded by GROWMATCH.
- Zn2+ [cytosol] + H+ [extracellular] + K+ [extracellular] ⇌ Zn2+ [extracellular] + H+ [cytosol] + K+ [cytosol]. ZN2t4, encoded by peg.2667.
- H2O [cytosol] + ATP [cytosol] + Zn2+ [extracellular] → ADP [cytosol] + Phosphate [cytosol] + Zn2+ [cytosol] + H+ [cytosol]. Zinc-ABC transport (EC 3.A.1.15.-, 7.2.2.s), encoded by (peg.286 and peg.287 and peg.288) or (peg.3355) or (peg.1387).
- H2O [cytosol] + ATP [cytosol] + D-Ribose [cytosol] → ADP [cytosol] + Phosphate [cytosol] + H+ [cytosol] + D-Ribose [extracellular]. D-ribose transport out via ABC system (EC 3.A.1.2.-), encoded by peg.3600 and peg.3601 and peg.3602 and peg.3603.
- H2O [cytosol] + ATP [cytosol] + D-Ribose [extracellular] → ADP [cytosol] + Phosphate [cytosol] + H+ [cytosol] + D-Ribose [cytosol]. D-Ribose ABC transport (EC 3.6.3.17), encoded by (peg.3600 and peg.3601 and peg.3602 and peg.3603) or (peg.3157 and peg.3158 and peg.3159 and peg.3160) or (peg.3030 and peg.3031 and peg.3032) or (peg.3261 and peg.3264 and peg.3265 and peg.3266).